Reactions with no subsystem in Komagataella phaffii GS115 (part 40 of 115)
Subsystem of modelPP_Insulin (edkerk/pcSecYeastSpecies), a genome-scale metabolic model of Komagataella phaffii GS115. It holds 18082 reactions and 849 genes.

8015. r_PAS_chr2-1_0868_subunit_degradation
   1248 H2O + 1248 ATP + PAS_chr2-1_0868_subunit → 1248 H+ + 1248 Phosphate + 43 L-Glutamine + 76 L-Glutamate + 1248 ADP + 20 L-Methionine + 85 L-Serine + 43 L-Alanine + 71 L-Aspartate + 38 Glycine + 52 L-Asparagine + 34 L-Arginine + 13 L-Tryptophan + 34 L-Phenylalanine + 85 L-Lysine + 22 L-Tyrosine + 46 L-Threonine + 7 L-Cysteine + 124 L-Leucine + 17 L-Histidine + 62 L-Valine + 22 L-Proline + 67 L-Isoleucine  (cytoplasm)

8016. r_PAS_chr2-1_0878_SP_degradation
   27 H2O + 27 ATP + PAS_chr2-1_0878_sp → 27 H+ + 27 Phosphate + L-Glutamine + 2 L-Glutamate + 27 ADP + L-Methionine + 3 L-Serine + 2 L-Aspartate + 2 Glycine + L-Asparagine + 4 L-Arginine + L-Lysine + 2 L-Leucine + L-Histidine + L-Isoleucine  (cytoplasm)

8017. r_PAS_chr2-2_0017_SP_degradation
   27 H2O + 27 ATP + PAS_chr2-2_0017_sp → 27 H+ + 27 Phosphate + 27 ADP + L-Methionine + L-Serine + 3 L-Alanine + L-Aspartate + Glycine + 2 L-Asparagine + L-Arginine + 3 L-Lysine + L-Threonine + 2 L-Leucine + L-Histidine + L-Valine + 2 L-Proline + L-Isoleucine  (cytoplasm)

8018. r_PAS_chr2-2_0021_SP_degradation
   27 H2O + 27 ATP + PAS_chr2-2_0021_sp → 27 H+ + 27 Phosphate + 27 ADP + L-Methionine + 2 L-Serine + L-Alanine + 2 L-Asparagine + 2 L-Arginine + L-Phenylalanine + 2 L-Lysine + L-Threonine + 6 L-Leucine + L-Valine + 2 L-Proline  (cytoplasm)

8019. r_PAS_chr2-2_0035_SP_degradation
   27 H2O + 27 ATP + PAS_chr2-2_0035_sp → 27 H+ + 27 Phosphate + 2 L-Glutamine + 27 ADP + L-Methionine + L-Serine + 2 L-Alanine + L-Aspartate + Glycine + L-Asparagine + L-Arginine + L-Tryptophan + L-Lysine + L-Tyrosine + L-Threonine + 2 L-Leucine + 3 L-Proline + 2 L-Isoleucine  (cytoplasm)

8020. r_PAS_chr2-2_0036_SP_degradation
   28 H2O + 28 ATP + PAS_chr2-2_0036_sp → 28 H+ + 28 Phosphate + 28 ADP + L-Methionine + 2 L-Serine + 2 Glycine + L-Asparagine + 2 L-Arginine + 4 L-Phenylalanine + 2 L-Tyrosine + L-Threonine + 6 L-Leucine + L-Isoleucine  (cytoplasm)

8021. r_PAS_chr2-2_0039_SP_degradation
   27 H2O + 27 ATP + PAS_chr2-2_0039_sp → 27 H+ + 27 Phosphate + 27 ADP + L-Methionine + L-Serine + L-Aspartate + 2 Glycine + 2 L-Arginine + 5 L-Phenylalanine + L-Cysteine + L-Leucine + L-Histidine + 3 L-Valine + 3 L-Isoleucine  (cytoplasm)

8022. r_PAS_chr2-2_0044_SP_degradation
   27 H2O + 27 ATP + PAS_chr2-2_0044_sp → 27 H+ + 27 Phosphate + L-Glutamate + 27 ADP + L-Methionine + 3 L-Serine + L-Alanine + 2 L-Aspartate + L-Asparagine + 4 L-Lysine + 3 L-Threonine + 2 L-Valine + 3 L-Proline  (cytoplasm)

8023. r_PAS_chr2-2_0065_SP_degradation
   27 H2O + 27 ATP + PAS_chr2-2_0065_sp → 27 H+ + 27 Phosphate + 5 L-Glutamate + 27 ADP + L-Methionine + L-Alanine + 2 L-Aspartate + L-Asparagine + L-Arginine + 3 L-Lysine + 3 L-Threonine + 2 L-Leucine + L-Valine + L-Proline  (cytoplasm)

8024. r_PAS_chr2-2_0076_SP_degradation
   27 H2O + 27 ATP + PAS_chr2-2_0076_sp → 27 H+ + 27 Phosphate + 27 ADP + L-Methionine + L-Alanine + Glycine + L-Asparagine + 2 L-Arginine + L-Tryptophan + 2 L-Phenylalanine + L-Tyrosine + L-Threonine + 5 L-Leucine + L-Histidine + 3 L-Valine + L-Isoleucine  (cytoplasm)

8025. r_PAS_chr2-2_0084_SP_degradation
   27 H2O + 27 ATP + PAS_chr2-2_0084_sp → 27 H+ + 27 Phosphate + L-Glutamate + 27 ADP + L-Methionine + 2 L-Serine + L-Alanine + 2 L-Aspartate + 3 L-Asparagine + 3 L-Arginine + L-Tryptophan + L-Lysine + 2 L-Leucine + 4 L-Proline  (cytoplasm)

8026. r_PAS_chr2-2_0092_SP_degradation
   27 H2O + 27 ATP + PAS_chr2-2_0092_sp → 27 H+ + 27 Phosphate + L-Glutamate + 27 ADP + 2 L-Methionine + 3 L-Serine + L-Alanine + L-Asparagine + 3 L-Arginine + 5 L-Phenylalanine + L-Lysine + L-Tyrosine + L-Threonine + 2 L-Leucine  (cytoplasm)

8027. r_PAS_chr2-2_0094_SP_degradation
   27 H2O + 27 ATP + PAS_chr2-2_0094_sp → 27 H+ + 27 Phosphate + L-Glutamine + 27 ADP + L-Methionine + 3 L-Serine + L-Alanine + 5 L-Aspartate + Glycine + 3 L-Asparagine + L-Phenylalanine + L-Lysine + 2 L-Tyrosine + L-Leucine + L-Proline  (cytoplasm)

8028. r_PAS_chr2-2_0104_subunit_degradation
   241 H2O + 241 ATP + PAS_chr2-2_0104_subunit → 241 H+ + 241 Phosphate + 6 L-Glutamine + 17 L-Glutamate + 241 ADP + 2 L-Methionine + 15 L-Serine + 17 L-Alanine + 17 L-Aspartate + 9 Glycine + 10 L-Asparagine + 13 L-Arginine + 4 L-Phenylalanine + 10 L-Lysine + 3 L-Tyrosine + 9 L-Threonine + 3 L-Cysteine + 24 L-Leucine + 4 L-Histidine + 12 L-Valine + 4 L-Proline + 8 L-Isoleucine  (cytoplasm)

8029. r_PAS_chr2-2_0105_SP_degradation
   26 H2O + 26 ATP + PAS_chr2-2_0105_sp → 26 H+ + 26 Phosphate + 26 ADP + L-Methionine + 3 L-Alanine + L-Aspartate + 2 L-Tryptophan + L-Phenylalanine + 2 L-Lysine + 2 L-Tyrosine + L-Cysteine + 2 L-Leucine + 2 L-Valine + 3 L-Isoleucine  (cytoplasm)

8030. r_PAS_chr2-2_0107_SP_degradation
   27 H2O + 27 ATP + PAS_chr2-2_0107_sp → 27 H+ + 27 Phosphate + 2 L-Glutamine + 27 ADP + L-Methionine + 3 L-Serine + L-Aspartate + 2 L-Tryptophan + 2 L-Phenylalanine + L-Lysine + 2 L-Leucine + 2 L-Proline + 5 L-Isoleucine  (cytoplasm)

8031. r_PAS_chr2-2_0111_subunit_degradation
   521 H2O + 521 ATP + PAS_chr2-2_0111_subunit → 521 H+ + 521 Phosphate + 10 L-Glutamine + 33 L-Glutamate + 521 ADP + 5 L-Methionine + 22 L-Serine + 36 L-Alanine + 15 L-Aspartate + 29 Glycine + 21 L-Asparagine + 19 L-Arginine + 5 L-Tryptophan + 16 L-Phenylalanine + 25 L-Lysine + 13 L-Tyrosine + 22 L-Threonine + 8 L-Cysteine + 36 L-Leucine + 12 L-Histidine + 28 L-Valine + 17 L-Proline + 30 L-Isoleucine  (cytoplasm)

8032. r_PAS_chr2-2_0119_subunit_degradation
   422 H2O + 422 ATP + PAS_chr2-2_0119_subunit → 422 H+ + 422 Phosphate + 9 L-Glutamine + 26 L-Glutamate + 422 ADP + 7 L-Methionine + 23 L-Serine + 30 L-Alanine + 21 L-Aspartate + 10 Glycine + 20 L-Asparagine + 18 L-Arginine + 5 L-Tryptophan + 9 L-Phenylalanine + 23 L-Lysine + 9 L-Tyrosine + 24 L-Threonine + 3 L-Cysteine + 41 L-Leucine + 4 L-Histidine + 18 L-Valine + 11 L-Proline + 15 L-Isoleucine  (cytoplasm)

8033. r_PAS_chr2-2_0125_SP_degradation
   27 H2O + 27 ATP + PAS_chr2-2_0125_sp → 27 H+ + 27 Phosphate + L-Glutamate + 27 ADP + L-Methionine + L-Serine + L-Alanine + L-Aspartate + Glycine + L-Asparagine + 2 L-Arginine + L-Phenylalanine + 4 L-Lysine + L-Tyrosine + 2 L-Leucine + L-Valine + 2 L-Proline + L-Isoleucine  (cytoplasm)

8034. r_PAS_chr2-2_0127_subunit_degradation
   488 H2O + 488 ATP + PAS_chr2-2_0127_subunit → 488 H+ + 488 Phosphate + 14 L-Glutamine + 22 L-Glutamate + 488 ADP + 10 L-Methionine + 23 L-Serine + 33 L-Alanine + 26 L-Aspartate + 36 Glycine + 25 L-Asparagine + 16 L-Arginine + 7 L-Tryptophan + 25 L-Phenylalanine + 30 L-Lysine + 12 L-Tyrosine + 19 L-Threonine + L-Cysteine + 29 L-Leucine + 10 L-Histidine + 15 L-Valine + 15 L-Proline + 9 L-Isoleucine  (cytoplasm)

8035. r_PAS_chr2-2_0131_subunit_degradation
   663 H2O + 663 ATP + PAS_chr2-2_0131_subunit → 663 H+ + 663 Phosphate + 25 L-Glutamine + 28 L-Glutamate + 663 ADP + 9 L-Methionine + 34 L-Serine + 37 L-Alanine + 30 L-Aspartate + 31 Glycine + 31 L-Asparagine + 25 L-Arginine + 8 L-Tryptophan + 37 L-Phenylalanine + 29 L-Lysine + 18 L-Tyrosine + 32 L-Threonine + 5 L-Cysteine + 28 L-Leucine + 19 L-Histidine + 33 L-Valine + 34 L-Proline + 18 L-Isoleucine  (cytoplasm)

8036. r_PAS_chr2-2_0149_subunit_degradation
   626 H2O + 626 ATP + PAS_chr2-2_0149_subunit → 626 H+ + 626 Phosphate + 8 L-Glutamine + 41 L-Glutamate + 626 ADP + 11 L-Methionine + 27 L-Serine + 24 L-Alanine + 36 L-Aspartate + 31 Glycine + 14 L-Asparagine + 26 L-Arginine + 6 L-Tryptophan + 4 L-Phenylalanine + 65 L-Lysine + 15 L-Tyrosine + 28 L-Threonine + 10 L-Cysteine + 48 L-Leucine + 11 L-Histidine + 36 L-Valine + 22 L-Proline + 20 L-Isoleucine  (cytoplasm)

8037. r_PAS_chr2-2_0160_SP_degradation
   27 H2O + 27 ATP + PAS_chr2-2_0160_sp → 27 H+ + 27 Phosphate + L-Glutamine + 27 ADP + L-Methionine + 2 L-Serine + L-Alanine + L-Aspartate + 2 Glycine + L-Asparagine + 2 L-Arginine + 2 L-Phenylalanine + L-Tyrosine + L-Leucine + L-Histidine + L-Proline + 4 L-Isoleucine  (cytoplasm)

8038. r_PAS_chr2-2_0165_subunit_degradation
   653 H2O + 653 ATP + PAS_chr2-2_0165_subunit → 653 H+ + 653 Phosphate + 27 L-Glutamine + 34 L-Glutamate + 653 ADP + 8 L-Methionine + 23 L-Serine + 51 L-Alanine + 28 L-Aspartate + 48 Glycine + 15 L-Asparagine + 30 L-Arginine + 17 L-Phenylalanine + 19 L-Lysine + 12 L-Tyrosine + 36 L-Threonine + L-Cysteine + 48 L-Leucine + 6 L-Histidine + 51 L-Valine + 22 L-Proline + 28 L-Isoleucine  (cytoplasm)

8039. r_PAS_chr2-2_0168_subunit_degradation
   481 H2O + 481 ATP + PAS_chr2-2_0168_subunit → 481 H+ + 481 Phosphate + 9 L-Glutamine + 27 L-Glutamate + 481 ADP + 9 L-Methionine + 26 L-Serine + 36 L-Alanine + 21 L-Aspartate + 30 Glycine + 15 L-Asparagine + 17 L-Arginine + 11 L-Phenylalanine + 28 L-Lysine + 12 L-Tyrosine + 17 L-Threonine + 2 L-Cysteine + 31 L-Leucine + 4 L-Histidine + 32 L-Valine + 17 L-Proline + 27 L-Isoleucine  (cytoplasm)

8040. r_PAS_chr2-2_0169_SP_degradation
   27 H2O + 27 ATP + PAS_chr2-2_0169_sp → 27 H+ + 27 Phosphate + L-Glutamine + 27 ADP + L-Methionine + L-Serine + 4 L-Alanine + L-Aspartate + 2 Glycine + L-Asparagine + 4 L-Arginine + 2 L-Tryptophan + L-Phenylalanine + L-Lysine + L-Threonine + L-Proline  (cytoplasm)

8041. r_PAS_chr2-2_0193_SP_degradation
   27 H2O + 27 ATP + PAS_chr2-2_0193_sp → 27 H+ + 27 Phosphate + L-Glutamine + L-Glutamate + 27 ADP + L-Methionine + 6 L-Serine + 2 L-Aspartate + 3 Glycine + L-Phenylalanine + 2 L-Threonine + L-Cysteine + L-Histidine + 2 L-Valine  (cytoplasm)

8042. r_PAS_chr2-2_0201_SP_degradation
   27 H2O + 27 ATP + PAS_chr2-2_0201_sp → 27 H+ + 27 Phosphate + L-Glutamine + 27 ADP + L-Methionine + 2 L-Serine + L-Alanine + 2 Glycine + L-Arginine + L-Phenylalanine + L-Tyrosine + L-Cysteine + 5 L-Leucine + 3 L-Valine + 2 L-Isoleucine  (cytoplasm)

8043. r_PAS_chr2-2_0209_subunit_degradation
   733 H2O + 733 ATP + PAS_chr2-2_0209_subunit → 733 H+ + 733 Phosphate + 26 L-Glutamine + 41 L-Glutamate + 733 ADP + 13 L-Methionine + 45 L-Serine + 19 L-Alanine + 37 L-Aspartate + 29 Glycine + 23 L-Asparagine + 29 L-Arginine + 7 L-Tryptophan + 20 L-Phenylalanine + 41 L-Lysine + 23 L-Tyrosine + 32 L-Threonine + 13 L-Cysteine + 62 L-Leucine + 13 L-Histidine + 34 L-Valine + 22 L-Proline + 36 L-Isoleucine  (cytoplasm)

8044. r_PAS_chr2-2_0220_SP_degradation
   27 H2O + 27 ATP + PAS_chr2-2_0220_sp → 27 H+ + 27 Phosphate + L-Glutamine + 27 ADP + L-Methionine + 3 L-Alanine + L-Aspartate + Glycine + 2 L-Phenylalanine + 3 L-Lysine + L-Threonine + 3 L-Valine + 3 L-Proline + 2 L-Isoleucine  (cytoplasm)

8045. r_PAS_chr2-2_0230_SP_degradation
   27 H2O + 27 ATP + PAS_chr2-2_0230_sp → 27 H+ + 27 Phosphate + 27 ADP + L-Methionine + L-Serine + 2 L-Alanine + Glycine + L-Arginine + L-Lysine + 3 L-Threonine + L-Cysteine + 2 L-Leucine + 2 L-Histidine + 2 L-Valine + L-Proline + 3 L-Isoleucine  (cytoplasm)

8046. r_PAS_chr2-2_0235_subunit_degradation
   180 H2O + 180 ATP + PAS_chr2-2_0235_subunit → 180 H+ + 180 Phosphate + 11 L-Glutamine + 6 L-Glutamate + 180 ADP + 2 L-Methionine + 8 L-Serine + 15 L-Alanine + 9 L-Aspartate + 6 Glycine + 9 L-Asparagine + 11 L-Arginine + L-Tryptophan + 3 L-Phenylalanine + 11 L-Lysine + 5 L-Tyrosine + 4 L-Threonine + 3 L-Cysteine + 8 L-Leucine + 2 L-Histidine + 5 L-Valine + 9 L-Proline + 12 L-Isoleucine  (cytoplasm)

8047. r_PAS_chr2-2_0245_subunit_degradation
   464 H2O + 464 ATP + PAS_chr2-2_0245_subunit → 464 H+ + 464 Phosphate + 22 L-Glutamine + 17 L-Glutamate + 464 ADP + 9 L-Methionine + 37 L-Serine + 23 L-Alanine + 17 L-Aspartate + 16 Glycine + 17 L-Asparagine + 12 L-Arginine + 2 L-Tryptophan + 12 L-Phenylalanine + 25 L-Lysine + 10 L-Tyrosine + 20 L-Threonine + 4 L-Cysteine + 37 L-Leucine + 12 L-Histidine + 19 L-Valine + 17 L-Proline + 30 L-Isoleucine  (cytoplasm)

8048. r_PAS_chr2-2_0252_SP_degradation
   27 H2O + 27 ATP + PAS_chr2-2_0252_sp → 27 H+ + 27 Phosphate + 2 L-Glutamine + 2 L-Glutamate + 27 ADP + L-Methionine + 3 L-Serine + L-Alanine + 2 Glycine + L-Tryptophan + 2 L-Phenylalanine + 2 L-Tyrosine + 2 L-Threonine + 2 L-Proline + L-Isoleucine  (cytoplasm)

8049. r_PAS_chr2-2_0266_SP_degradation
   27 H2O + 27 ATP + PAS_chr2-2_0266_sp → 27 H+ + 27 Phosphate + L-Glutamine + 27 ADP + 2 L-Methionine + 2 L-Serine + 4 L-Alanine + 4 L-Arginine + 2 L-Phenylalanine + L-Lysine + 2 L-Threonine + L-Leucine + L-Valine + L-Proline  (cytoplasm)

8050. r_PAS_chr2-2_0272_subunit_degradation
   933 H2O + 933 ATP + PAS_chr2-2_0272_subunit → 933 H+ + 933 Phosphate + 30 L-Glutamine + 46 L-Glutamate + 933 ADP + 8 L-Methionine + 56 L-Serine + 27 L-Alanine + 36 L-Aspartate + 30 Glycine + 40 L-Asparagine + 29 L-Arginine + 6 L-Tryptophan + 35 L-Phenylalanine + 57 L-Lysine + 24 L-Tyrosine + 42 L-Threonine + 9 L-Cysteine + 107 L-Leucine + 17 L-Histidine + 38 L-Valine + 28 L-Proline + 54 L-Isoleucine  (cytoplasm)

8051. r_PAS_chr2-2_0276_subunit_degradation
   538 H2O + 538 ATP + PAS_chr2-2_0276_subunit → 538 H+ + 538 Phosphate + 11 L-Glutamine + 10 L-Glutamate + 538 ADP + 12 L-Methionine + 30 L-Serine + 28 L-Alanine + 11 L-Aspartate + 29 Glycine + 16 L-Asparagine + 10 L-Arginine + 14 L-Tryptophan + 38 L-Phenylalanine + 13 L-Lysine + 12 L-Tyrosine + 22 L-Threonine + 10 L-Cysteine + 52 L-Leucine + 11 L-Histidine + 29 L-Valine + 24 L-Proline + 33 L-Isoleucine  (cytoplasm)

8052. r_PAS_chr2-2_0278_subunit_degradation
   280 H2O + 280 ATP + PAS_chr2-2_0278_subunit → 280 H+ + 280 Phosphate + 7 L-Glutamine + 10 L-Glutamate + 280 ADP + 3 L-Methionine + 20 L-Serine + 17 L-Alanine + 5 L-Aspartate + 14 Glycine + 6 L-Asparagine + 9 L-Arginine + 3 L-Tryptophan + 13 L-Phenylalanine + 24 L-Lysine + 6 L-Tyrosine + 15 L-Threonine + L-Cysteine + 25 L-Leucine + 4 L-Histidine + 15 L-Valine + 10 L-Proline + 10 L-Isoleucine  (cytoplasm)

8053. r_PAS_chr2-2_0279_subunit_degradation
   396 H2O + 396 ATP + PAS_chr2-2_0279_subunit → 396 H+ + 396 Phosphate + 5 L-Glutamine + 14 L-Glutamate + 396 ADP + 6 L-Methionine + 27 L-Serine + 17 L-Alanine + 24 L-Aspartate + 12 Glycine + 19 L-Asparagine + 10 L-Arginine + 5 L-Tryptophan + 16 L-Phenylalanine + 28 L-Lysine + 13 L-Tyrosine + 25 L-Threonine + 2 L-Cysteine + 28 L-Leucine + 9 L-Histidine + 21 L-Valine + 12 L-Proline + 13 L-Isoleucine  (cytoplasm)

8054. r_PAS_chr2-2_0283_subunit_degradation
   197 H2O + 197 ATP + PAS_chr2-2_0283_subunit → 197 H+ + 197 Phosphate + 4 L-Glutamine + 3 L-Glutamate + 197 ADP + 4 L-Methionine + 9 L-Serine + 9 L-Alanine + 4 L-Aspartate + 15 Glycine + L-Asparagine + 6 L-Arginine + 2 L-Tryptophan + 4 L-Phenylalanine + 10 L-Lysine + 10 L-Tyrosine + 8 L-Threonine + 2 L-Cysteine + 15 L-Leucine + 6 L-Histidine + 16 L-Valine + 11 L-Proline + 14 L-Isoleucine  (cytoplasm)

8055. r_PAS_chr2-2_0286_SP_degradation
   27 H2O + 27 ATP + PAS_chr2-2_0286_sp → 27 H+ + 27 Phosphate + 27 ADP + 2 L-Methionine + 4 L-Serine + L-Alanine + L-Aspartate + Glycine + L-Arginine + L-Phenylalanine + L-Lysine + 2 L-Threonine + L-Histidine + 2 L-Valine + L-Proline + 3 L-Isoleucine  (cytoplasm)

8056. r_PAS_chr2-2_0294_subunit_degradation
   514 H2O + 514 ATP + PAS_chr2-2_0294_subunit → 514 H+ + 514 Phosphate + 15 L-Glutamine + 32 L-Glutamate + 514 ADP + 19 L-Methionine + 30 L-Serine + 34 L-Alanine + 14 L-Aspartate + 37 Glycine + 15 L-Asparagine + 21 L-Arginine + 3 L-Tryptophan + 17 L-Phenylalanine + 27 L-Lysine + 21 L-Tyrosine + 20 L-Threonine + 6 L-Cysteine + 25 L-Leucine + 6 L-Histidine + 25 L-Valine + 15 L-Proline + 15 L-Isoleucine  (cytoplasm)

8057. r_PAS_chr2-2_0303_subunit_degradation
   601 H2O + 601 ATP + PAS_chr2-2_0303_subunit → 601 H+ + 601 Phosphate + 15 L-Glutamine + 26 L-Glutamate + 601 ADP + 11 L-Methionine + 39 L-Serine + 30 L-Alanine + 24 L-Aspartate + 36 Glycine + 22 L-Asparagine + 23 L-Arginine + 8 L-Tryptophan + 20 L-Phenylalanine + 19 L-Lysine + 10 L-Tyrosine + 33 L-Threonine + 2 L-Cysteine + 54 L-Leucine + 10 L-Histidine + 33 L-Valine + 25 L-Proline + 24 L-Isoleucine  (cytoplasm)

8058. r_PAS_chr2-2_0330_SP_degradation
   27 H2O + 27 ATP + PAS_chr2-2_0330_sp → 27 H+ + 27 Phosphate + L-Glutamine + L-Glutamate + 27 ADP + L-Methionine + 2 L-Serine + L-Alanine + L-Aspartate + L-Asparagine + L-Arginine + 2 L-Phenylalanine + 2 L-Lysine + 2 L-Tyrosine + L-Leucine + 3 L-Valine + L-Proline + L-Isoleucine  (cytoplasm)

8059. r_PAS_chr2-2_0338_subunit_degradation
   457 H2O + 457 ATP + PAS_chr2-2_0338_subunit → 457 H+ + 457 Phosphate + 16 L-Glutamine + 27 L-Glutamate + 457 ADP + 5 L-Methionine + 22 L-Serine + 38 L-Alanine + 21 L-Aspartate + 16 Glycine + 14 L-Asparagine + 14 L-Arginine + 2 L-Tryptophan + 17 L-Phenylalanine + 24 L-Lysine + 11 L-Tyrosine + 23 L-Threonine + 4 L-Cysteine + 33 L-Leucine + L-Histidine + 30 L-Valine + 12 L-Proline + 23 L-Isoleucine  (cytoplasm)

8060. r_PAS_chr2-2_0343_subunit_degradation
   798 H2O + 798 ATP + PAS_chr2-2_0343_subunit → 798 H+ + 798 Phosphate + 13 L-Glutamine + 22 L-Glutamate + 798 ADP + 14 L-Methionine + 63 L-Serine + 39 L-Alanine + 22 L-Aspartate + 53 Glycine + 25 L-Asparagine + 29 L-Arginine + 6 L-Tryptophan + 39 L-Phenylalanine + 26 L-Lysine + 18 L-Tyrosine + 28 L-Threonine + 9 L-Cysteine + 77 L-Leucine + 12 L-Histidine + 47 L-Valine + 26 L-Proline + 47 L-Isoleucine  (cytoplasm)

8061. r_PAS_chr2-2_0349_subunit_degradation
   1874 H2O + 1874 ATP + PAS_chr2-2_0349_subunit → 1874 H+ + 1874 Phosphate + 73 L-Glutamine + 102 L-Glutamate + 1874 ADP + 27 L-Methionine + 125 L-Serine + 76 L-Alanine + 98 L-Aspartate + 89 Glycine + 64 L-Asparagine + 85 L-Arginine + 8 L-Tryptophan + 46 L-Phenylalanine + 98 L-Lysine + 45 L-Tyrosine + 78 L-Threonine + 22 L-Cysteine + 142 L-Leucine + 23 L-Histidine + 99 L-Valine + 63 L-Proline + 80 L-Isoleucine  (cytoplasm)

8062. r_PAS_chr2-2_0355_SP_degradation
   27 H2O + 27 ATP + PAS_chr2-2_0355_sp → 27 H+ + 27 Phosphate + L-Glutamate + 27 ADP + L-Methionine + L-Serine + 3 L-Alanine + 3 L-Aspartate + 3 Glycine + L-Asparagine + 2 L-Phenylalanine + L-Lysine + L-Threonine + L-Leucine + 3 L-Valine  (cytoplasm)

8063. r_PAS_chr2-2_0357_SP_degradation
   27 H2O + 27 ATP + PAS_chr2-2_0357_sp → 27 H+ + 27 Phosphate + L-Glutamine + L-Glutamate + 27 ADP + L-Methionine + 2 L-Serine + L-Aspartate + Glycine + L-Phenylalanine + 3 L-Lysine + 2 L-Tyrosine + L-Threonine + 2 L-Leucine + 2 L-Histidine + L-Valine + L-Proline + L-Isoleucine  (cytoplasm)

8064. r_PAS_chr2-2_0366_subunit_degradation
   206 H2O + 206 ATP + PAS_chr2-2_0366_subunit → 206 H+ + 206 Phosphate + 8 L-Glutamine + 9 L-Glutamate + 206 ADP + 4 L-Methionine + 10 L-Serine + 12 L-Alanine + 8 L-Aspartate + 12 Glycine + 8 L-Asparagine + 11 L-Arginine + 4 L-Tryptophan + 5 L-Phenylalanine + 15 L-Lysine + 7 L-Tyrosine + 10 L-Threonine + L-Cysteine + 10 L-Leucine + 4 L-Histidine + 8 L-Valine + 4 L-Proline + 10 L-Isoleucine  (cytoplasm)

8065. r_PAS_chr2-2_0380_subunit_degradation
   1197 H2O + 1197 ATP + PAS_chr2-2_0380_subunit → 1197 H+ + 1197 Phosphate + 40 L-Glutamine + 51 L-Glutamate + 1197 ADP + 17 L-Methionine + 85 L-Serine + 61 L-Alanine + 64 L-Aspartate + 46 Glycine + 35 L-Asparagine + 41 L-Arginine + 21 L-Tryptophan + 48 L-Phenylalanine + 66 L-Lysine + 28 L-Tyrosine + 58 L-Threonine + 5 L-Cysteine + 93 L-Leucine + 18 L-Histidine + 61 L-Valine + 32 L-Proline + 52 L-Isoleucine  (cytoplasm)

8066. r_PAS_chr2-2_0387_subunit_degradation
   2132 H2O + 2132 ATP + PAS_chr2-2_0387_subunit → 2132 H+ + 2132 Phosphate + 74 L-Glutamine + 115 L-Glutamate + 2132 ADP + 50 L-Methionine + 115 L-Serine + 112 L-Alanine + 99 L-Aspartate + 102 Glycine + 100 L-Asparagine + 91 L-Arginine + 6 L-Tryptophan + 68 L-Phenylalanine + 105 L-Lysine + 47 L-Tyrosine + 87 L-Threonine + 25 L-Cysteine + 140 L-Leucine + 29 L-Histidine + 104 L-Valine + 69 L-Proline + 103 L-Isoleucine  (cytoplasm)

8067. r_PAS_chr2-2_0391_SP_degradation
   27 H2O + 27 ATP + PAS_chr2-2_0391_sp → 27 H+ + 27 Phosphate + L-Glutamine + 2 L-Glutamate + 27 ADP + L-Methionine + 2 L-Serine + L-Alanine + 2 L-Aspartate + Glycine + L-Asparagine + L-Arginine + L-Tryptophan + L-Lysine + L-Threonine + 2 L-Leucine + 2 L-Valine + 2 L-Isoleucine  (cytoplasm)

8068. r_PAS_chr2-2_0401_subunit_degradation
   477 H2O + 477 ATP + PAS_chr2-2_0401_subunit → 477 H+ + 477 Phosphate + 9 L-Glutamine + 23 L-Glutamate + 477 ADP + 7 L-Methionine + 36 L-Serine + 17 L-Alanine + 30 L-Aspartate + 15 Glycine + 29 L-Asparagine + 28 L-Arginine + 4 L-Tryptophan + 15 L-Phenylalanine + 35 L-Lysine + 12 L-Tyrosine + 18 L-Threonine + 3 L-Cysteine + 26 L-Leucine + 7 L-Histidine + 22 L-Valine + 15 L-Proline + 17 L-Isoleucine  (cytoplasm)

8069. r_PAS_chr2-2_0407_subunit_degradation
   535 H2O + 535 ATP + PAS_chr2-2_0407_subunit → 535 H+ + 535 Phosphate + 17 L-Glutamine + 27 L-Glutamate + 535 ADP + 8 L-Methionine + 28 L-Serine + 42 L-Alanine + 29 L-Aspartate + 37 Glycine + 14 L-Asparagine + 17 L-Arginine + 2 L-Tryptophan + 15 L-Phenylalanine + 27 L-Lysine + 10 L-Tyrosine + 14 L-Threonine + 5 L-Cysteine + 40 L-Leucine + 6 L-Histidine + 32 L-Valine + 15 L-Proline + 28 L-Isoleucine  (cytoplasm)

8070. r_PAS_chr2-2_0420_subunit_degradation
   915 H2O + 915 ATP + PAS_chr2-2_0420_subunit → 915 H+ + 915 Phosphate + 26 L-Glutamine + 47 L-Glutamate + 915 ADP + 12 L-Methionine + 52 L-Serine + 35 L-Alanine + 52 L-Aspartate + 37 Glycine + 32 L-Asparagine + 46 L-Arginine + 11 L-Tryptophan + 37 L-Phenylalanine + 56 L-Lysine + 29 L-Tyrosine + 31 L-Threonine + 5 L-Cysteine + 65 L-Leucine + 12 L-Histidine + 49 L-Valine + 27 L-Proline + 44 L-Isoleucine  (cytoplasm)

8071. r_PAS_chr2-2_0431_subunit_degradation
   817 H2O + 817 ATP + PAS_chr2-2_0431_subunit → 817 H+ + 817 Phosphate + 28 L-Glutamine + 37 L-Glutamate + 817 ADP + 12 L-Methionine + 50 L-Serine + 47 L-Alanine + 35 L-Aspartate + 34 Glycine + 26 L-Asparagine + 40 L-Arginine + 4 L-Tryptophan + 19 L-Phenylalanine + 35 L-Lysine + 16 L-Tyrosine + 39 L-Threonine + 8 L-Cysteine + 77 L-Leucine + 23 L-Histidine + 48 L-Valine + 21 L-Proline + 31 L-Isoleucine  (cytoplasm)

8072. r_PAS_chr2-2_0434_subunit_degradation
   201 H2O + 201 ATP + PAS_chr2-2_0434_subunit → 201 H+ + 201 Phosphate + 7 L-Glutamine + 19 L-Glutamate + 201 ADP + 4 L-Methionine + 7 L-Serine + 9 L-Alanine + 14 L-Aspartate + 9 Glycine + 9 L-Asparagine + 11 L-Arginine + L-Tryptophan + 5 L-Phenylalanine + 7 L-Lysine + 5 L-Tyrosine + 10 L-Threonine + L-Cysteine + 11 L-Leucine + 2 L-Histidine + 7 L-Valine + 6 L-Proline + 12 L-Isoleucine  (cytoplasm)

8073. r_PAS_chr2-2_0462_subunit_degradation
   614 H2O + 614 ATP + PAS_chr2-2_0462_subunit → 614 H+ + 614 Phosphate + 15 L-Glutamine + 35 L-Glutamate + 614 ADP + 11 L-Methionine + 27 L-Serine + 33 L-Alanine + 20 L-Aspartate + 53 Glycine + 15 L-Asparagine + 26 L-Arginine + 6 L-Tryptophan + 18 L-Phenylalanine + 35 L-Lysine + 17 L-Tyrosine + 21 L-Threonine + 12 L-Cysteine + 36 L-Leucine + 12 L-Histidine + 30 L-Valine + 23 L-Proline + 29 L-Isoleucine  (cytoplasm)

8074. r_PAS_chr2-2_0481_SP_degradation
   24 H2O + 24 ATP + PAS_chr2-2_0481_sp → 24 H+ + 24 Phosphate + 24 ADP + L-Methionine + 4 L-Serine + 2 L-Alanine + L-Phenylalanine + L-Lysine + L-Tyrosine + 3 L-Threonine + 3 L-Leucine + 2 L-Valine + L-Isoleucine  (cytoplasm)

8075. r_PAS_chr2-2_0492_subunit_degradation
   509 H2O + 509 ATP + PAS_chr2-2_0492_subunit → 509 H+ + 509 Phosphate + 16 L-Glutamine + 30 L-Glutamate + 509 ADP + 7 L-Methionine + 31 L-Serine + 27 L-Alanine + 15 L-Aspartate + 32 Glycine + 16 L-Asparagine + 16 L-Arginine + 2 L-Tryptophan + 19 L-Phenylalanine + 29 L-Lysine + 11 L-Tyrosine + 23 L-Threonine + 5 L-Cysteine + 35 L-Leucine + 14 L-Histidine + 19 L-Valine + 20 L-Proline + 26 L-Isoleucine  (cytoplasm)

8076. r_PAS_chr2-2_0494_subunit_degradation
   1326 H2O + 1326 ATP + PAS_chr2-2_0494_subunit → 1326 H+ + 1326 Phosphate + 36 L-Glutamine + 85 L-Glutamate + 1326 ADP + 17 L-Methionine + 90 L-Serine + 49 L-Alanine + 63 L-Aspartate + 41 Glycine + 62 L-Asparagine + 76 L-Arginine + 7 L-Tryptophan + 32 L-Phenylalanine + 90 L-Lysine + 40 L-Tyrosine + 50 L-Threonine + 10 L-Cysteine + 77 L-Leucine + 25 L-Histidine + 47 L-Valine + 56 L-Proline + 68 L-Isoleucine  (cytoplasm)

8077. r_PAS_chr2-2_0496_subunit_degradation
   761 H2O + 761 ATP + PAS_chr2-2_0496_subunit → 761 H+ + 761 Phosphate + 23 L-Glutamine + 35 L-Glutamate + 761 ADP + 9 L-Methionine + 54 L-Serine + 50 L-Alanine + 26 L-Aspartate + 37 Glycine + 33 L-Asparagine + 21 L-Arginine + 6 L-Tryptophan + 36 L-Phenylalanine + 37 L-Lysine + 22 L-Tyrosine + 29 L-Threonine + 2 L-Cysteine + 46 L-Leucine + 10 L-Histidine + 43 L-Valine + 31 L-Proline + 37 L-Isoleucine  (cytoplasm)

8078. r_PAS_chr3_0024_SP_degradation
   27 H2O + 27 ATP + PAS_chr3_0024_sp → 27 H+ + 27 Phosphate + L-Glutamate + 27 ADP + L-Methionine + 2 L-Serine + L-Alanine + L-Aspartate + 3 Glycine + L-Lysine + L-Tyrosine + 2 L-Threonine + 3 L-Leucine + L-Histidine + 3 L-Valine + L-Isoleucine  (cytoplasm)

8079. r_PAS_chr3_0036_SP_degradation
   27 H2O + 27 ATP + PAS_chr3_0036_sp → 27 H+ + 27 Phosphate + L-Glutamate + 27 ADP + L-Methionine + 2 L-Serine + 3 L-Alanine + L-Aspartate + 3 Glycine + L-Asparagine + L-Phenylalanine + 2 L-Threonine + L-Cysteine + 3 L-Leucine + L-Valine + L-Isoleucine  (cytoplasm)

8080. r_PAS_chr3_0037_subunit_degradation
   604 H2O + 604 ATP + PAS_chr3_0037_subunit → 604 H+ + 604 Phosphate + 14 L-Glutamine + 29 L-Glutamate + 604 ADP + 13 L-Methionine + 44 L-Serine + 34 L-Alanine + 24 L-Aspartate + 37 Glycine + 20 L-Asparagine + 28 L-Arginine + 3 L-Tryptophan + 14 L-Phenylalanine + 26 L-Lysine + 17 L-Tyrosine + 26 L-Threonine + 7 L-Cysteine + 41 L-Leucine + 11 L-Histidine + 28 L-Valine + 19 L-Proline + 31 L-Isoleucine  (cytoplasm)

8081. r_PAS_chr3_0040_SP_degradation
   27 H2O + 27 ATP + PAS_chr3_0040_sp → 27 H+ + 27 Phosphate + L-Glutamine + 27 ADP + L-Methionine + 2 L-Serine + 2 L-Alanine + L-Aspartate + 2 Glycine + 2 L-Phenylalanine + L-Lysine + L-Tyrosine + 2 L-Leucine + 2 L-Valine + 3 L-Proline + L-Isoleucine  (cytoplasm)

8082. r_PAS_chr3_0053_SP_degradation
   27 H2O + 27 ATP + PAS_chr3_0053_sp → 27 H+ + 27 Phosphate + L-Glutamate + 27 ADP + L-Methionine + 3 L-Serine + 2 L-Aspartate + Glycine + L-Asparagine + L-Arginine + 2 L-Phenylalanine + L-Tyrosine + 3 L-Threonine + L-Leucine + L-Proline + 3 L-Isoleucine  (cytoplasm)

8083. r_PAS_chr3_0058_subunit_degradation
   562 H2O + 562 ATP + PAS_chr3_0058_subunit → 562 H+ + 562 Phosphate + 17 L-Glutamine + 28 L-Glutamate + 562 ADP + 6 L-Methionine + 27 L-Serine + 26 L-Alanine + 26 L-Aspartate + 33 Glycine + 18 L-Asparagine + 18 L-Arginine + 6 L-Tryptophan + 18 L-Phenylalanine + 38 L-Lysine + 13 L-Tyrosine + 22 L-Threonine + 3 L-Cysteine + 39 L-Leucine + 10 L-Histidine + 36 L-Valine + 19 L-Proline + 31 L-Isoleucine  (cytoplasm)

8084. r_PAS_chr3_0059_subunit_degradation
   131 H2O + 131 ATP + PAS_chr3_0059_subunit → 131 H+ + 131 Phosphate + 3 L-Glutamine + 4 L-Glutamate + 131 ADP + 2 L-Methionine + 9 L-Serine + 9 L-Alanine + L-Aspartate + 8 Glycine + 4 L-Asparagine + 3 L-Arginine + 5 L-Phenylalanine + 12 L-Lysine + 7 L-Tyrosine + L-Threonine + 11 L-Leucine + 6 L-Histidine + 4 L-Valine + 7 L-Proline + 6 L-Isoleucine  (cytoplasm)

8085. r_PAS_chr3_0069_subunit_degradation
   817 H2O + 817 ATP + PAS_chr3_0069_subunit → 817 H+ + 817 Phosphate + 32 L-Glutamine + 37 L-Glutamate + 817 ADP + 11 L-Methionine + 56 L-Serine + 41 L-Alanine + 32 L-Aspartate + 32 Glycine + 42 L-Asparagine + 27 L-Arginine + 13 L-Tryptophan + 30 L-Phenylalanine + 42 L-Lysine + 30 L-Tyrosine + 35 L-Threonine + 4 L-Cysteine + 60 L-Leucine + 15 L-Histidine + 39 L-Valine + 30 L-Proline + 22 L-Isoleucine  (cytoplasm)

8086. r_PAS_chr3_0072_SP_degradation
   27 H2O + 27 ATP + PAS_chr3_0072_sp → 27 H+ + 27 Phosphate + L-Glutamine + 2 L-Glutamate + 27 ADP + L-Methionine + 2 L-Serine + 3 L-Alanine + Glycine + 4 L-Arginine + L-Lysine + 2 L-Threonine + L-Leucine + L-Valine + L-Proline + L-Isoleucine  (cytoplasm)

8087. r_PAS_chr3_0099_SP_degradation
   27 H2O + 27 ATP + PAS_chr3_0099_sp → 27 H+ + 27 Phosphate + L-Glutamine + 27 ADP + L-Methionine + L-Serine + 4 L-Alanine + 2 L-Aspartate + 5 Glycine + L-Asparagine + L-Lysine + 2 L-Leucine + L-Histidine + L-Valine + L-Isoleucine  (cytoplasm)

8088. r_PAS_chr3_0100_subunit_degradation
   392 H2O + 392 ATP + PAS_chr3_0100_subunit → 392 H+ + 392 Phosphate + 14 L-Glutamine + 13 L-Glutamate + 392 ADP + 7 L-Methionine + 30 L-Serine + 17 L-Alanine + 9 L-Aspartate + 28 Glycine + 10 L-Asparagine + 7 L-Arginine + 5 L-Tryptophan + 16 L-Phenylalanine + 26 L-Lysine + 15 L-Tyrosine + 20 L-Threonine + 3 L-Cysteine + 27 L-Leucine + 5 L-Histidine + 19 L-Valine + 10 L-Proline + 22 L-Isoleucine  (cytoplasm)

8089. r_PAS_chr3_0104_subunit_degradation
   236 H2O + 236 ATP + PAS_chr3_0104_subunit → 236 H+ + 236 Phosphate + 3 L-Glutamine + 12 L-Glutamate + 236 ADP + 2 L-Methionine + 13 L-Serine + 5 L-Alanine + 14 L-Aspartate + 10 Glycine + 9 L-Asparagine + 9 L-Arginine + 3 L-Tryptophan + 12 L-Phenylalanine + 12 L-Lysine + 6 L-Tyrosine + 14 L-Threonine + 13 L-Leucine + 16 L-Histidine + 11 L-Valine + 10 L-Proline + 9 L-Isoleucine  (cytoplasm)

8090. r_PAS_chr3_0107_SP_degradation
   27 H2O + 27 ATP + PAS_chr3_0107_sp → 27 H+ + 27 Phosphate + L-Glutamine + 27 ADP + L-Methionine + L-Serine + L-Alanine + L-Aspartate + 2 Glycine + L-Asparagine + L-Arginine + 2 L-Phenylalanine + L-Lysine + L-Threonine + 4 L-Leucine + L-Histidine + L-Valine + 2 L-Isoleucine  (cytoplasm)

8091. r_PAS_chr3_0124_SP_degradation
   27 H2O + 27 ATP + PAS_chr3_0124_sp → 27 H+ + 27 Phosphate + L-Glutamate + 27 ADP + L-Methionine + L-Serine + L-Alanine + L-Aspartate + 3 Glycine + L-Asparagine + L-Arginine + L-Tyrosine + L-Cysteine + 3 L-Valine + 2 L-Proline + 4 L-Isoleucine  (cytoplasm)

8092. r_PAS_chr3_0141_subunit_degradation
   764 H2O + 764 ATP + PAS_chr3_0141_subunit → 764 H+ + 764 Phosphate + 19 L-Glutamine + 33 L-Glutamate + 764 ADP + 16 L-Methionine + 34 L-Serine + 56 L-Alanine + 24 L-Aspartate + 51 Glycine + 24 L-Asparagine + 18 L-Arginine + 10 L-Tryptophan + 29 L-Phenylalanine + 27 L-Lysine + 23 L-Tyrosine + 34 L-Threonine + 12 L-Cysteine + 61 L-Leucine + 13 L-Histidine + 42 L-Valine + 18 L-Proline + 45 L-Isoleucine  (cytoplasm)

8093. r_PAS_chr3_0157_subunit_degradation
   278 H2O + 278 ATP + PAS_chr3_0157_subunit → 278 H+ + 278 Phosphate + 11 L-Glutamine + 18 L-Glutamate + 278 ADP + 8 L-Methionine + 19 L-Serine + 8 L-Alanine + 9 L-Aspartate + 9 Glycine + 10 L-Asparagine + 19 L-Arginine + 2 L-Tryptophan + 9 L-Phenylalanine + 13 L-Lysine + 7 L-Tyrosine + 10 L-Threonine + 4 L-Cysteine + 18 L-Leucine + 3 L-Histidine + 10 L-Valine + 10 L-Proline + 18 L-Isoleucine  (cytoplasm)

8094. r_PAS_chr3_0169_subunit_degradation
   408 H2O + 408 ATP + PAS_chr3_0169_subunit → 408 H+ + 408 Phosphate + 14 L-Glutamine + 25 L-Glutamate + 408 ADP + 10 L-Methionine + 13 L-Serine + 12 L-Alanine + 20 L-Aspartate + 19 Glycine + 16 L-Asparagine + 17 L-Arginine + 7 L-Tryptophan + 11 L-Phenylalanine + 22 L-Lysine + 9 L-Tyrosine + 15 L-Threonine + 3 L-Cysteine + 35 L-Leucine + 12 L-Histidine + 23 L-Valine + 12 L-Proline + 20 L-Isoleucine  (cytoplasm)

8095. r_PAS_chr3_0176_subunit_degradation
   556 H2O + 556 ATP + PAS_chr3_0176_subunit → 556 H+ + 556 Phosphate + 12 L-Glutamine + 21 L-Glutamate + 556 ADP + 10 L-Methionine + 38 L-Serine + 45 L-Alanine + 27 L-Aspartate + 37 Glycine + 24 L-Asparagine + 11 L-Arginine + 3 L-Tryptophan + 15 L-Phenylalanine + 29 L-Lysine + 10 L-Tyrosine + 29 L-Threonine + 7 L-Cysteine + 35 L-Leucine + 3 L-Histidine + 32 L-Valine + 13 L-Proline + 28 L-Isoleucine  (cytoplasm)

8096. r_PAS_chr3_0177_SP_degradation
   27 H2O + 27 ATP + PAS_chr3_0177_sp → 27 H+ + 27 Phosphate + L-Glutamate + 27 ADP + L-Methionine + L-Serine + 3 L-Alanine + L-Aspartate + 3 Glycine + L-Arginine + 2 L-Phenylalanine + 2 L-Lysine + L-Threonine + L-Histidine + L-Valine + 2 L-Proline + L-Isoleucine  (cytoplasm)

8097. r_PAS_chr3_0181_subunit_degradation
   820 H2O + 820 ATP + PAS_chr3_0181_subunit → 820 H+ + 820 Phosphate + 14 L-Glutamine + 40 L-Glutamate + 820 ADP + 17 L-Methionine + 47 L-Serine + 50 L-Alanine + 36 L-Aspartate + 44 Glycine + 24 L-Asparagine + 35 L-Arginine + 4 L-Tryptophan + 28 L-Phenylalanine + 35 L-Lysine + 15 L-Tyrosine + 35 L-Threonine + 9 L-Cysteine + 56 L-Leucine + 14 L-Histidine + 52 L-Valine + 38 L-Proline + 39 L-Isoleucine  (cytoplasm)

8098. r_PAS_chr3_0184_SP_degradation
   22 H2O + 22 ATP + PAS_chr3_0184_sp → 22 H+ + 22 Phosphate + 22 ADP + L-Methionine + Glycine + L-Phenylalanine + L-Tyrosine + L-Threonine + 6 L-Leucine + L-Histidine + 5 L-Valine  (cytoplasm)

8099. r_PAS_chr3_0198_SP_degradation
   27 H2O + 27 ATP + PAS_chr3_0198_sp → 27 H+ + 27 Phosphate + L-Glutamate + 27 ADP + L-Methionine + L-Serine + L-Alanine + L-Aspartate + Glycine + 2 L-Asparagine + 2 L-Arginine + 2 L-Tryptophan + L-Phenylalanine + 2 L-Lysine + 2 L-Leucine + 4 L-Isoleucine  (cytoplasm)

8100. r_PAS_chr3_0215_SP_degradation
   27 H2O + 27 ATP + PAS_chr3_0215_sp → 27 H+ + 27 Phosphate + 27 ADP + L-Methionine + 3 L-Serine + 2 L-Alanine + Glycine + L-Arginine + 2 L-Phenylalanine + L-Lysine + 4 L-Leucine + L-Histidine + 2 L-Valine + 3 L-Isoleucine  (cytoplasm)

8101. r_PAS_chr3_0222_SP_degradation
   27 H2O + 27 ATP + PAS_chr3_0222_sp → 27 H+ + 27 Phosphate + L-Glutamine + 27 ADP + L-Methionine + 3 L-Serine + L-Alanine + Glycine + 2 L-Asparagine + L-Arginine + 2 L-Phenylalanine + L-Threonine + L-Leucine + 2 L-Histidine + 2 L-Valine + 3 L-Proline  (cytoplasm)

8102. r_PAS_chr3_0225_subunit_degradation
   637 H2O + 637 ATP + PAS_chr3_0225_subunit → 637 H+ + 637 Phosphate + 18 L-Glutamine + 29 L-Glutamate + 637 ADP + 6 L-Methionine + 46 L-Serine + 36 L-Alanine + 27 L-Aspartate + 45 Glycine + 25 L-Asparagine + 17 L-Arginine + L-Tryptophan + 19 L-Phenylalanine + 27 L-Lysine + 11 L-Tyrosine + 21 L-Threonine + 4 L-Cysteine + 60 L-Leucine + 13 L-Histidine + 37 L-Valine + 17 L-Proline + 32 L-Isoleucine  (cytoplasm)

8103. r_PAS_chr3_0226_subunit_degradation
   663 H2O + 663 ATP + PAS_chr3_0226_subunit → 663 H+ + 663 Phosphate + 7 L-Glutamine + 21 L-Glutamate + 663 ADP + 10 L-Methionine + 58 L-Serine + 26 L-Alanine + 19 L-Aspartate + 32 Glycine + 19 L-Asparagine + 22 L-Arginine + 4 L-Tryptophan + 35 L-Phenylalanine + 19 L-Lysine + 13 L-Tyrosine + 36 L-Threonine + 6 L-Cysteine + 71 L-Leucine + 6 L-Histidine + 40 L-Valine + 21 L-Proline + 46 L-Isoleucine  (cytoplasm)

8104. r_PAS_chr3_0236_SP_degradation
   27 H2O + 27 ATP + PAS_chr3_0236_sp → 27 H+ + 27 Phosphate + 2 L-Glutamine + 27 ADP + L-Methionine + 4 L-Serine + L-Aspartate + Glycine + L-Asparagine + L-Lysine + 2 L-Tyrosine + L-Threonine + L-Leucine + L-Valine + 2 L-Proline + 3 L-Isoleucine  (cytoplasm)

8105. r_PAS_chr3_0244_subunit_degradation
   153 H2O + 153 ATP + PAS_chr3_0244_subunit → 153 H+ + 153 Phosphate + 2 L-Glutamine + 11 L-Glutamate + 153 ADP + 3 L-Methionine + 3 L-Serine + 8 L-Alanine + 8 L-Aspartate + Glycine + 9 L-Asparagine + 7 L-Arginine + L-Tryptophan + 8 L-Phenylalanine + 9 L-Lysine + 2 L-Tyrosine + 6 L-Threonine + 2 L-Cysteine + 14 L-Leucine + 3 L-Histidine + 6 L-Valine + 8 L-Proline + 8 L-Isoleucine  (cytoplasm)

8106. r_PAS_chr3_0252_SP_degradation
   27 H2O + 27 ATP + PAS_chr3_0252_sp → 27 H+ + 27 Phosphate + L-Glutamine + L-Glutamate + 27 ADP + 2 L-Methionine + 3 L-Serine + 3 L-Aspartate + Glycine + L-Arginine + L-Tryptophan + L-Lysine + 2 L-Threonine + L-Leucine + 3 L-Valine + L-Proline  (cytoplasm)

8107. r_PAS_chr3_0255_subunit_degradation
   391 H2O + 391 ATP + PAS_chr3_0255_subunit → 391 H+ + 391 Phosphate + 8 L-Glutamine + 11 L-Glutamate + 391 ADP + 6 L-Methionine + 22 L-Serine + 28 L-Alanine + 10 L-Aspartate + 30 Glycine + 15 L-Asparagine + 13 L-Arginine + 3 L-Tryptophan + 23 L-Phenylalanine + 23 L-Lysine + 8 L-Tyrosine + 20 L-Threonine + 2 L-Cysteine + 32 L-Leucine + 2 L-Histidine + 13 L-Valine + 14 L-Proline + 19 L-Isoleucine  (cytoplasm)

8108. r_PAS_chr3_0264_subunit_degradation
   486 H2O + 486 ATP + PAS_chr3_0264_subunit → 486 H+ + 486 Phosphate + 17 L-Glutamine + 17 L-Glutamate + 486 ADP + 8 L-Methionine + 39 L-Serine + 21 L-Alanine + 24 L-Aspartate + 18 Glycine + 16 L-Asparagine + 14 L-Arginine + 5 L-Tryptophan + 21 L-Phenylalanine + 28 L-Lysine + 11 L-Tyrosine + 23 L-Threonine + L-Cysteine + 33 L-Leucine + 8 L-Histidine + 23 L-Valine + 23 L-Proline + 25 L-Isoleucine  (cytoplasm)

8109. r_PAS_chr3_0271_SP_degradation
   27 H2O + 27 ATP + PAS_chr3_0271_sp → 27 H+ + 27 Phosphate + 3 L-Glutamine + 2 L-Glutamate + 27 ADP + 2 L-Methionine + L-Serine + L-Alanine + 2 L-Aspartate + Glycine + L-Arginine + L-Tryptophan + 2 L-Tyrosine + L-Threonine + L-Leucine + 2 L-Valine + L-Isoleucine  (cytoplasm)

8110. r_PAS_chr3_0282_SP_degradation
   27 H2O + 27 ATP + PAS_chr3_0282_sp → 27 H+ + 27 Phosphate + L-Glutamine + L-Glutamate + 27 ADP + L-Methionine + 3 L-Alanine + 5 Glycine + 2 L-Phenylalanine + L-Tyrosine + 2 L-Threonine + 3 L-Leucine + 2 L-Isoleucine  (cytoplasm)

8111. r_PAS_chr3_0295_subunit_degradation
   1079 H2O + 1079 ATP + PAS_chr3_0295_subunit → 1079 H+ + 1079 Phosphate + 35 L-Glutamine + 38 L-Glutamate + 1079 ADP + 14 L-Methionine + 107 L-Serine + 41 L-Alanine + 43 L-Aspartate + 63 Glycine + 40 L-Asparagine + 28 L-Arginine + 5 L-Tryptophan + 44 L-Phenylalanine + 54 L-Lysine + 21 L-Tyrosine + 41 L-Threonine + 5 L-Cysteine + 88 L-Leucine + 17 L-Histidine + 51 L-Valine + 31 L-Proline + 65 L-Isoleucine  (cytoplasm)

8112. r_PAS_chr3_0306_SP_degradation
   24 H2O + 24 ATP + PAS_chr3_0306_sp → 24 H+ + 24 Phosphate + 24 ADP + L-Methionine + 2 L-Alanine + L-Aspartate + Glycine + L-Arginine + 5 L-Phenylalanine + L-Lysine + L-Threonine + 4 L-Leucine + L-Valine + L-Isoleucine  (cytoplasm)

8113. r_PAS_chr3_0357_SP_degradation
   27 H2O + 27 ATP + PAS_chr3_0357_sp → 27 H+ + 27 Phosphate + L-Glutamine + 27 ADP + 2 L-Methionine + L-Serine + 3 L-Alanine + L-Aspartate + Glycine + L-Asparagine + L-Phenylalanine + L-Lysine + L-Tyrosine + L-Threonine + L-Cysteine + 5 L-Leucine + L-Isoleucine  (cytoplasm)

8114. r_PAS_chr3_0365_subunit_degradation
   841 H2O + 841 ATP + PAS_chr3_0365_subunit → 841 H+ + 841 Phosphate + 19 L-Glutamine + 55 L-Glutamate + 841 ADP + 10 L-Methionine + 50 L-Serine + 66 L-Alanine + 40 L-Aspartate + 45 Glycine + 33 L-Asparagine + 29 L-Arginine + L-Tryptophan + 21 L-Phenylalanine + 55 L-Lysine + 7 L-Tyrosine + 38 L-Threonine + L-Cysteine + 45 L-Leucine + 5 L-Histidine + 59 L-Valine + 24 L-Proline + 45 L-Isoleucine  (cytoplasm)